A KEGG organism pathway
Organism: Bacillus sp. FJAT-18017 (Prokaryotes > Bacteria > Bacilli > Bacillus)
Derived from the reference map by orthology, which does not show that the pathway is active here.
Only part of this genome's gene assignments is listed here.

Genes
AM500_00045: N-acetylmuramoyl-L-alanine amidase [K01448; EC 3.5.1.28]
AM500_02305: hypothetical protein [K01448; EC 3.5.1.28]

The pathway described above: Cationic antimicrobial peptide (CAMP) resistance - Bacillus sp. FJAT-18017
KEGG pathway bacf01503
Class: Human Diseases > Drug resistance: antimicrobial
